Arginine and proline metabolism in Klebsiella pneumoniae subsp pneumoniae KPNIH20
Subsystem of AGORA2 Klebsiella pneumoniae subsp pneumoniae KPNIH20, a genome-scale metabolic model of Klebsiella pneumoniae subsp pneumoniae KPNIH20, version 2.01. It holds 46 reactions and 97 genes.
Reactions are grouped by the subsystem they have in other AGORA2 strains.

reaction | equation | compartment | EC | gene rule | PMID
1-Pyrroline-4-hydroxy-2-carboxylate aminohydrolase (decyclizing) | 1-Pyrroline-4-hydroxy-2-carboxylate + Water + proton <=> 2,5-Dioxopentanoate + Ammonium | cytoplasm | 3.5.4.22 | KPNIH20_RS23270 or WP_004152032.1 | -
trans-4-Hydroxy-L-proline 2-epimerase | trans-4-hydroxy-L-proline <=> cis-4-Hydroxy-D-proline | cytoplasm | 5.1.1.8 | WP_002912648.1 | -
5-deoxyadenosine nuclosidase | 5-Deoxyadenosine + Water => 5-deoxyribose + Adenine | cytoplasm | - | - | -
N-acetylornithine carbamoyltransferase | N(2)-acetyl-L-ornithine + Carbamoyl phosphate => N-Acetyl-L-citrulline + hydrogenphosphate | cytoplasm | 2.1.3.9 | WP_002893604.1 or WP_002895757.1 or WP_002893603.1 or WP_002895753.1 or WP_002916513.1 or KPNIH20_RS25830 or KPNIH20_RS18570 or WP_002913734.1 | -
Trans-aconitate methyltransferase | trans-Aconitate + S-Adenosyl-L-methionine => E-3-carboxy-2-pentenedioate 6-methyl ester + S-Adenosyl-L-homocysteine | cytoplasm | 2.1.1.144 | KPNIH20_RS12495 or WP_004151628.1 | -
S-Adenosyl-L-methionine:[myelin-basic-protein]-arginine N-omega methyltransferase | S-Adenosyl-L-methionine + [Myeline basic protein] L-arginine <=> S-Adenosyl-L-homocysteine + proton + [Myeline basic protein] N(omega)-methyl-L-arginine | cytoplasm | - | WP_004151753.1 or WP_002894756.1 | -
acetylornithine transaminase | N(2)-acetyl-L-ornithine + 2-Oxoglutarate <=> 2-acetamido-5-oxopentanoate + L-glutamate | cytoplasm | 2.6.1.11 | 1128954.3.3779_7.peg | -
glutamate 5-kinase | ATP + L-glutamate => ADP + L-Glutamate 5-phosphate | cytoplasm | 2.7.2.11 | 1128954.3.919.peg | -
Glutamate-5-semialdehyde dehydrogenase, reversible | L-Glutamate 5-phosphate + proton + Nicotinamide adenine dinucleotide phosphate - reduced <=> L-Glutamate 5-semialdehyde + Nicotinamide adenine dinucleotide phosphate + hydrogenphosphate | cytoplasm | 1.2.1.41 | 1128954.3.920.peg | -
ornithine transacetylase | N(2)-acetyl-L-ornithine + L-glutamate <=> N-acetyl-L-glutamate(2-) + Ornithine | cytoplasm | 2.3.1.35 | 1128954.3.3177_17.peg or 1128954.3.3778_17.peg | -
acetylglutamate kinase | N-acetyl-L-glutamate(2-) + ATP => N-acetyl-L-gamma-glutamyl phosphate(3-) + ADP | cytoplasm | 2.7.2.8 | WP_002883014.1 or KPNIH20_RS09190 or KPNIH20_RS09190 or WP_002883014.1 | -
L-Arginine:glycine amidinotransferase | 4-Aminobutanoate + L-arginine <=> 4-Guanidinobutanoate + Ornithine | cytoplasm | - | KPNIH20_RS20565 or WP_002887897.1 or KPNIH20_RS25835 or KPNIH20_RS09220 or WP_002913732.1 | -
4-Guanidinobutanoate amidinohydrolase | 4-Guanidinobutanoate + Water <=> 4-Aminobutanoate + Urea | cytoplasm | - | KPNIH20_RS17665 or KPNIH20_RS24470 or WP_002894156.1 or WP_002920241.1 or KPNIH20_RS07260 | -
urease | Water + 2 proton + Urea => Carbon dioxide + 2 Ammonium | cytoplasm | 3.5.1.5 | (KPNIH20_RS22160 and KPNIH20_RS22165 and KPNIH20_RS22170) or ((WP_004150924.1 or KPNIH20_RS22150) and (KPNIH20_RS22175 or WP_002916869.1) and (WP_002916877.1 or KPNIH20_RS22145) and KPNIH20_RS22155) | -
Adenosylmethionine Decarboxylase | S-Adenosyl-L-methionine + proton => S-Adenosylmethioninamine + Carbon dioxide | cytoplasm | 4.1.1.50 | KPNIH20_RS19980 | -
allophanate hydrolase | Allophanate + Water + 3 proton => 2 Carbon dioxide + 2 Ammonium | cytoplasm | 3.5.1.54 | KPNIH20_RS24915 and KPNIH20_RS24920 | -
amidase | 4-Guanidinobutanamide + Water => 4-Guanidinobutanoate + Ammonium | cytoplasm | 3.5.1.4 | KPNIH20_RS24610 or KPNIH20_RS22580 | -
amidase | Water + 2-Phenylacetamide => Ammonium + phenylacetate | cytoplasm | 3.5.1.4 | KPNIH20_RS22580 or KPNIH20_RS24610 | -
amidase | Acetamide + Water => Acetate + Ammonium | cytoplasm | 3.5.1.4 | KPNIH20_RS24610 or KPNIH20_RS22580 | -
amidase | Acrylamide + Water => acrylate + Ammonium | cytoplasm | 3.5.1.4 | KPNIH20_RS24610 or KPNIH20_RS22580 | -
arginine decarboxylase | L-arginine + proton => agmatinium(2+) + Carbon dioxide | cytoplasm | 4.1.1.19 | KPNIH20_RS18660 or WP_002916576.1 | -
agmatinase | agmatinium(2+) + Water => Putrescine + Urea | cytoplasm | 3.5.3.11 | WP_004151024.1 or KPNIH20_RS18655 or WP_002916572.1 | -
Spermidine:putrescine 4-aminobutyltransferase | Putrescine + Spermidine <=> trimethylenediaminium + Homospermidine | cytoplasm | - | KPNIH20_RS09265 | -
Putrescine:putrescine 4-aminobutyltransferase (ammonia-forming) | 2 Putrescine <=> Homospermidine + Ammonium | cytoplasm | - | KPNIH20_RS09265 | -
Putrescine Transaminase | 2-Oxoglutarate + Putrescine => 4-Aminobutanal + L-glutamate | cytoplasm | 2.6.1.29 | KPNIH20_RS21985 or WP_004174227.1 | -
Arginine racemase | L-arginine <=> D-arginine | cytoplasm | - | KPNIH20_RS06115 | -
Arginine succinyltransferase | L-arginine + Succinyl-CoA => Coenzyme A + proton + N2-Succinyl-L-arginine | cytoplasm | 2.3.1.109 | WP_002902981.1 or KPNIH20_RS08285 or KPNIH20_RS13995 or WP_002901491.1 | -
Succinylarginine dihydrolase | 2 Water + 2 proton + N2-Succinyl-L-arginine => Carbon dioxide + 2 Ammonium + N2-Succinyl-L-ornithine | cytoplasm | 2.6.1.69 | WP_002901534.1 or WP_002903055.1 or KPNIH20_RS08295 or KPNIH20_RS14005 | -
Succinylornithine transaminase | 2-Oxoglutarate + N2-Succinyl-L-ornithine => L-glutamate + N2-Succinyl-L-glutamate 5-semialdehyde | cytoplasm | 2.6.1.81 | KPNIH20_RS08280 or KPNIH20_RS13990 | -
Succinylglutamic semialdehyde dehydrogenase | Water + Nicotinamide adenine dinucleotide + N2-Succinyl-L-glutamate 5-semialdehyde => 2 proton + Nicotinamide adenine dinucleotide - reduced + N2-Succinyl-L-glutamate | cytoplasm | 1.2.1.71 | KPNIH20_RS14000 or KPNIH20_RS08290 | -
Succinylglutamate desuccinylase | Water + N2-Succinyl-L-glutamate => L-glutamate + Succinate | cytoplasm | 3.5.1.96 | WP_002903056.1 or WP_002901538.1 or KPNIH20_RS14010 or KPNIH20_RS08300 or WP_002901538.1 or KPNIH20_RS14010 or WP_002903056.1 or KPNIH20_RS08300 | -
Creatinine iminohydrolase | creatinine + Water + proton <=> N-Methylhydantoin + Ammonium | cytoplasm | - | WP_002901778.1 or KPNIH20_RS08560 | -
L-Erythro-4-Hydroxyglutamate:2-Oxoglutarate Aminotransferase | 2-Oxoglutarate + erythro-4-hydroxy-L-glutamate(1-) => 4-hydroxy-2-oxoglutarate(2-) + L-glutamate | cytoplasm | 2.6.1.1 | KPNIH20_RS23625 or KPNIH20_RS24165 or KPNIH20_RS24160 or KPNIH20_RS13715 or KPNIH20_RS05715 | -
2-dehydro-3-deoxy-phosphogluconate aldolase | 4-hydroxy-2-oxoglutarate(2-) <=> glyoxylate + Pyruvate | cytoplasm | 4.1.2.14 | ((KPNIH20_RS11150 or KPNIH20_RS16455) and KPNIH20_RS16455) or KPNIH20_RS16455 or KPNIH20_RS11150 | -
gamma-glutamyl-gamma aminobutyric acid dehydrogenase | gamma-glutamyl-gamma-butyraldehyde + Water + Nicotinamide adenine dinucleotide phosphate <=> gamma-glutamyl-gamma aminobutyric acid + 2 proton + Nicotinamide adenine dinucleotide phosphate - reduced | cytoplasm | 1.2.1.- | KPNIH20_RS15260 or WP_002920570.1 or WP_002913227.1 or WP_002905425.1 or KPNIH20_RS17420 or KPNIH20_RS09000 | -
Gamma-glutamyl-gamma aminobutyric acid dehydrogenase, NAD | gamma-glutamyl-gamma-butyraldehyde + Water + Nicotinamide adenine dinucleotide <=> gamma-glutamyl-gamma aminobutyric acid + 2 proton + Nicotinamide adenine dinucleotide - reduced | cytoplasm | 1.2.1.- | KPNIH20_RS15260 or KPNIH20_RS09000 or KPNIH20_RS17420 or WP_002913227.1 or WP_002920570.1 or WP_002905425.1 | -
methylthioadenosine nucleosidase | 5-Methylthioadenosine + Water => 5-Methylthio-D-ribose + Adenine | cytoplasm | 3.2.2.16 | KPNIH20_RS07960 and KPNIH20_RS07960 | -
5-methylthioribose kinase | 5-Methylthio-D-ribose + ATP => 5-Methylthio-5-deoxy-D-ribose 1-phosphate + ADP + proton | cytoplasm | 2.7.1.100 | KPNIH20_RS24440 | -
5-Methylthioribose-1-Phosphate Isomerase | 5-Methylthio-5-deoxy-D-ribose 1-phosphate <=> 5-Methylthio-5-deoxy-D-ribulose 1-phosphate | cytoplasm | 5.3.1.23 | KPNIH20_RS24445 | -
5-Methylthio-5-Deoxy-D-Ribulose 1-Phosphate Dehydratase | 5-Methylthio-5-deoxy-D-ribulose 1-phosphate => 2,3-diketo-5-methylthio-1-phosphopentane + Water | cytoplasm | 4.2.1.109 | KPNIH20_RS24485 | -
L-ProlineNADP+ 5-oxidoreductase | Nicotinamide adenine dinucleotide phosphate + L-proline <=> 1-Pyrroline-5-carboxylate + 2 proton + Nicotinamide adenine dinucleotide phosphate - reduced | cytoplasm | 1.5.1.2 | WP_002890227.1 or KPNIH20_RS23080 | -
L-ProlineNAD+ 5-Oxidoreductase | Nicotinamide adenine dinucleotide + L-proline => 1-Pyrroline-5-carboxylate + 2 proton + Nicotinamide adenine dinucleotide - reduced | cytoplasm | 1.5.1.2, 1.5.99.8 | KPNIH20_RS23080 or WP_002890227.1 | -
Glutathionylspermidine amidase | Glutathionylspermidine + Water => Reduced glutathione + Spermidine | cytoplasm | 3.5.1.78 | KPNIH20_RS22415 or KPNIH20_RS20925 | -
Glutathionylspermidine synthetase | ATP + Reduced glutathione + Spermidine => ADP + Glutathionylspermidine + proton + hydrogenphosphate | cytoplasm | 6.3.1.8 | KPNIH20_RS22415 | -
Spermidine acetyltransferase | Acetyl-CoA + Spermidine => N(1)-acetylspermidinium(2+) + Coenzyme A + proton | cytoplasm | 2.3.1.57 | KPNIH20_RS04670 or WP_002903719.1 | -
Spermidine acetyltransferase (N8) | Acetyl-CoA + Spermidine => Coenzyme A + proton + N(8)-acetylspermidinium(2+) | cytoplasm | 2.3.1.57, 2.6.1.29 | KPNIH20_RS04670 or WP_002903719.1 | -

Genes: KPNIH20_RS23270, WP_004152032.1, KPNIH20_RS17665, KPNIH20_RS24470, WP_002894156.1, WP_002920241.1, KPNIH20_RS07260, WP_002912648.1, WP_002883014.1, KPNIH20_RS09190, WP_002893604.1, WP_002895757.1, WP_002893603.1, WP_002895753.1, WP_002916513.1, KPNIH20_RS25830, KPNIH20_RS18570, WP_002913734.1, KPNIH20_RS12495, WP_004151628.1, 1128954.3.3779_7.peg, KPNIH20_RS19980, WP_004151024.1, KPNIH20_RS18655, WP_002916572.1, KPNIH20_RS24915, KPNIH20_RS24920, KPNIH20_RS24610, KPNIH20_RS22580, KPNIH20_RS20565, WP_002887897.1, KPNIH20_RS25835, KPNIH20_RS09220, WP_002913732.1, KPNIH20_RS18660, WP_002916576.1, KPNIH20_RS06115, WP_002902981.1, KPNIH20_RS08285, KPNIH20_RS13995, WP_002901491.1, WP_002901778.1, KPNIH20_RS08560, KPNIH20_RS11150, KPNIH20_RS16455, KPNIH20_RS23625, KPNIH20_RS24165, KPNIH20_RS24160, KPNIH20_RS13715, KPNIH20_RS05715, 1128954.3.920.peg, KPNIH20_RS15260, WP_002920570.1, WP_002913227.1, WP_002905425.1, KPNIH20_RS17420, KPNIH20_RS09000, 1128954.3.919.peg, KPNIH20_RS22415, KPNIH20_RS20925, WP_004151753.1, WP_002894756.1, KPNIH20_RS24485, KPNIH20_RS07960, KPNIH20_RS24445, KPNIH20_RS24440, 1128954.3.3177_17.peg, 1128954.3.3778_17.peg, WP_002890227.1, KPNIH20_RS23080, KPNIH20_RS09265, KPNIH20_RS21985, WP_004174227.1, WP_002901534.1, WP_002903055.1, KPNIH20_RS08295, KPNIH20_RS14005, WP_002903056.1, WP_002901538.1, KPNIH20_RS14010, KPNIH20_RS08300, KPNIH20_RS14000, KPNIH20_RS08290, KPNIH20_RS08280, KPNIH20_RS13990, KPNIH20_RS04670, WP_002903719.1, KPNIH20_RS22160, KPNIH20_RS22165, KPNIH20_RS22170, WP_004150924.1, KPNIH20_RS22150, KPNIH20_RS22175, WP_002916869.1, WP_002916877.1, KPNIH20_RS22145, KPNIH20_RS22155